One subsystem of AGORA2 Haemophilus haemolyticus M21127, a genome-scale metabolic model of Haemophilus haemolyticus M21127, version 2.01: 6 reactions and 10 genes.
Reactions are grouped by the subsystem they have in other AGORA2 strains.

reaction | equation | compartment | EC | gene rule | PMID
S-Alkyl-L-cysteine S-oxide alkyl-sulfenate-lyase | S-Alkyl-L-cysteine S-oxide <=> 2-aminoacrylic acid + Alkyl sulfenate | cytoplasm | - | WP_005633226.1 or GGA_RS07990 | -
thiol-containing-reductant:hydroperoxide oxidoreductase | 2 Aryl thiol + Hydroperoxide <=> H2O + alcohol + Oxidized thiol-containing reductant (R-S-S-R) | cytoplasm | - | DQN30_RS09015 [WP_005625599.1] or WP_005634047.1 or WP_005635061.1 | -
2-mercaptoethanesulfonate,acetoacetate:NADP+ oxidoreductase | Acetoacetate + Coenzyme M + NADP+ <=> CO2 + NADPH + 2-(2-Oxopropylthio)ethanesulfonate | cytoplasm | - | WP_005634990.1 | -
S-Methyl-3-phospho-1-thio-D-glycerate phosphohydrolase | H2O + S-Methyl-3-phospho-1-thio-D-glycerate <=> H+ + S-Methyl-1-thio-D-glycerate + phosphate | cytoplasm | - | WP_005635653.1 or GGA_RS01890 | -
Thiosulfate Sulfurtransferase | hydrogen cyanide + thiosulfate(2-) <=> H+ + Sulfite + thiocyanate | cytoplasm | 2.8.1.1 | GGA_RS08105 | -
Thioredoxin reductase (EC 1.8.1.9) | H+ + NADPH + Oxidized thioredoxin <=> NADP+ + Reduced thioredoxin | cytoplasm | 1.8.1.9 | GGA_RS03505 | -

Genes: WP_005633226.1, GGA_RS07990, DQN30_RS09015, WP_005634047.1, WP_005635061.1, WP_005634990.1, WP_005635653.1, GGA_RS01890, GGA_RS08105, GGA_RS03505

Subsystem: Sulfur metabolism